A KEGG organism pathway
Organism: Methylophilus sp. DW102 (Prokaryotes > Bacteria > Betaproteobacteria > Methylophilus)
Projected from a reference pathway through KEGG orthologs, so not all of it need apply to this organism.
Only part of this genome's gene assignments is listed here.

Reaction sequence 1:
Step 1: D-Glucose 1-phosphate => dTDP-glucose. dTTP + D-Glucose 1-phosphate <=> Diphosphate + dTDP-glucose (R02328, EC 2.7.7.24). Catalysed by glucose-1-phosphate thymidylyltransferase: rfbA (MTDW_14710).
Step 2: dTDP-glucose => dTDP-4-oxo-6-deoxy-D-glucose. dTDP-glucose <=> dTDP-4-oxo-6-deoxy-D-glucose + H2O (R06513, EC 4.2.1.46). Catalysed by dTDP-glucose 4,6-dehydratase: rfbB (MTDW_14720).
Step 3: dTDP-4-oxo-6-deoxy-D-glucose <=> dTDP-4-dehydro-beta-L-rhamnose (R06514, EC 5.1.3.13). Catalysed by dTDP-4-dehydrorhamnose 3,5-epimerase: rfbC (MTDW_14700).
Step 4: dTDP-4-dehydro-beta-L-rhamnose => dTDP-L-rhamnose. dTDP-L-rhamnose + NADP+ <=> dTDP-4-dehydro-beta-L-rhamnose + NADPH + H+ (R02777, EC 1.1.1.133). Catalysed by dTDP-4-dehydrorhamnose reductase: rfbD (MTDW_14690).

Further reactions:
* D-Glucose 1-phosphate <=> D-Glucose 6-phosphate (R08639, EC 5.4.2.2). Catalysed by phosphoglucomutase: MTDW_07480; phosphomannomutase / phosphoglucomutase: MTDW_07520.
* 1D-myo-Inositol 3-phosphate => myo-Inositol. 1D-myo-Inositol 3-phosphate + H2O <=> myo-Inositol + Orthophosphate (R01187, EC 3.1.3.25). Catalysed by myo-inositol-1(or 4)-monophosphatase: MTDW_10840.
* D-Glucose => D-Glucose 6-phosphate. ATP + D-Glucose <=> ADP + D-Glucose 6-phosphate (R00299, EC 2.7.1.2). Catalysed by glucokinase: MTDW_15440.

The pathway described above: Streptomycin biosynthesis - Methylophilus sp. DW102
KEGG pathway medz00521
Class: Metabolism > Biosynthesis of other secondary metabolites

Streptomycin is an aminocyclitol-aminoglycoside antibiotic produced by Streptomyces griseus. Streptomycin consists of aminocyclitol (streptidine), 6-deoxyhexose (streptose), and N-methyl-L-glucosamine moieties, which are formed by independent biosynthetic pathways. All of the moieties are derived from D-glucose. The streptidine moiety is synthesized via myo-inositol, which is then oxidized at C-1 and transaminated to give scyllo-inosamine. After phosphorylation, the compound is transamidinated by arginine. The same procedure is repeated at the C-3 position. The streptose moiety is made from D-glucose via a dTDP-glucose pathway. The exact biosynthetic route for the N-methyl-L-glucosamine moiety is unknown, though the biosynthetic gene cluster have been proposed.

Modules complete in this genome:
* dTDP-L-Rha biosynthesis, Glc-1P => dTDP-L-Rha (M00793)
